# One carbon pool by folate - Campylobacter lari RM16701
KEGG pathway clr00670
Organism: Campylobacter lari RM16701 (Prokaryotes > Bacteria > Campylobacterota > Campylobacter)
Projected from a reference pathway through KEGG orthologs, so not all of it need apply to this organism.
Class: Metabolism > Metabolism of cofactors and vitamins

C1-unit interconversion, prokaryotes (module M00140, partly present)
1) Tetrahydrofolate <=> 5,10-Methylenetetrahydrofolate. 5,10-Methylenetetrahydrofolate + Glycine + H2O <=> Tetrahydrofolate + L-Serine (R00945, EC 2.1.2.1). Catalysed by glycine hydroxymethyltransferase: glyA (UPTC16701_0487).
2) 5,10-Methylenetetrahydrofolate <=> 5,10-Methenyltetrahydrofolate. 5,10-Methylenetetrahydrofolate + NADP+ <=> 5,10-Methenyltetrahydrofolate + NADPH (R01220, EC 1.5.1.5). Catalysed by methylenetetrahydrofolate dehydrogenase (NADP+) / methenyltetrahydrofolate cyclohydrolase: folD (UPTC16701_0581).
3) 5,10-Methenyltetrahydrofolate <=> 10-Formyltetrahydrofolate. 5,10-Methenyltetrahydrofolate + H2O <=> 10-Formyltetrahydrofolate + H+ (R01655, EC 3.5.4.9). Catalysed by methylenetetrahydrofolate dehydrogenase (NADP+) / methenyltetrahydrofolate cyclohydrolase: folD.
4) 10-Formyltetrahydrofolate <=> Tetrahydrofolate. Reaction R00943. No gene is listed for this step.

Further reactions
L-Methionine => S-Adenosyl-L-methionine. Orthophosphate + Diphosphate + S-Adenosyl-L-methionine <=> ATP + L-Methionine + H2O (R00177, EC 2.5.1.6). Catalysed by S-adenosylmethionine synthetase: metK (UPTC16701_1020).
5,10-Methylenetetrahydrofolate <=> Tetrahydrofolate. 5,10-Methylenetetrahydrofolate + dUMP + NADPH + H+ <=> Tetrahydrofolate + dTMP + NADP+ (R06613, EC 2.1.1.148). Catalysed by thymidylate synthase (FAD): thyX (UPTC16701_0014).
Folinic acid => 5,10-Methenyltetrahydrofolate. ATP + Folinic acid + H+ <=> ADP + Orthophosphate + 5,10-Methenyltetrahydrofolate (R02301, EC 6.3.3.2). Catalysed by 5-formyltetrahydrofolate cyclo-ligase: UPTC16701_1192.
5,10-Methenyltetrahydrofolate => Tetrahydrofolate. 5'-Phosphoribosylglycinamide + 5,10-Methenyltetrahydrofolate + H2O <=> 5'-Phosphoribosyl-N-formylglycinamide + Tetrahydrofolate (R04326, EC 2.1.2.2). Catalysed by phosphoribosylglycinamide formyltransferase 1: purN (UPTC16701_1439).
10-Formyltetrahydrofolate => Tetrahydrofolate. 10-Formyltetrahydrofolate + H2O <=> Formate + Tetrahydrofolate (R00944, EC 3.5.1.10). Catalysed by formyltetrahydrofolate deformylase: purU (UPTC16701_0976).
10-Formyltetrahydrofolate <=> Tetrahydrofolate. 10-Formyltetrahydrofolate + 5'-Phosphoribosylglycinamide <=> Tetrahydrofolate + 5'-Phosphoribosyl-N-formylglycinamide (R04325, EC 2.1.2.2). Catalysed by phosphoribosylglycinamide formyltransferase 1: purN.
10-Formyltetrahydrofolate <=> Tetrahydrofolate. 10-Formyltetrahydrofolate + 1-(5'-Phosphoribosyl)-5-amino-4-imidazolecarboxamide <=> Tetrahydrofolate + 1-(5'-Phosphoribosyl)-5-formamido-4-imidazolecarboxamide (R04560, EC 2.1.2.3). Catalysed by phosphoribosylaminoimidazolecarboxamide formyltransferase / IMP cyclohydrolase: purH (UPTC16701_0542).
